Cardiolipin Biosynthesis CL(18:2(9Z,12Z)/22:5(4Z,7Z,10Z,13Z,16Z)/22:6(4Z,7Z,10Z,13Z,16Z,19Z)/22:6(4Z,7Z,10Z,13Z,16Z,19Z)) (SMP0029508, PW030385)

Organism: Homo sapiens
Category: Metabolic

Summary
Cardiolipin (CL) is an important component of the inner mitochondrial membrane where it constitutes about 20% of the total lipid composition. It is essential for the optimal function of numerous enzymes that are involved in mitochondrial energy metabolism. (Wikipedia) Cardiolipin biosynthesis occurs mainly in the mitochondria, but there also exists an alternative synthesis route for CDP-diacylglycerol that takes place in the endoplasmic reticulum. This second route may supplement this pathway. All membrane-localized enzymes are coloured dark green in the image. First, dihydroxyacetone phosphate (or glycerone phosphate) from glycolysis is used by the cytosolic enzyme glycerol-3-phosphate dehydrogenase [NAD(+)] to synthesize sn-glycerol 3-phosphate. Second, the mitochondrial outer membrane enzyme glycerol-3-phosphate acyltransferase esterifies an acyl-group to the sn-1 position of sn-glycerol 3-phosphate to form 1-acyl-sn-glycerol 3-phosphate (lysophosphatidic acid or LPA). Third, the enzyme 1-acyl-sn-glycerol-3-phosphate acyltransferase converts LPA into phosphatidic acid (PA or 1,2-diacyl-sn-glycerol 3-phosphate) by esterifying an acyl-group to the sn-2 position of the glycerol backbone. PA is then transferred to the inner mitochondrial membrane to continue cardiolipin synthesis. Fourth, magnesium-dependent phosphatidate cytidylyltransferase catalyzes the conversion of PA into CDP-diacylglycerol. Fifth, CDP-diacylglycerol--glycerol-3-phosphate 3-phosphatidyltransferase synthesizes phosphatidylglycerophosphate (PGP). Sixth, phosphatidylglycerophosphatase and protein-tyrosine phosphatase dephosphorylates PGP to form phosphatidylglycerol (PG). Last, cardiolipin synthase catalyzes the synthesis of cardiolipin by transferring a phosphatidyl group from a second CDP-diacylglycerol to PG. It requires a divalent metal cation cofactor.

Reactions
1. NADH + Dihydroxyacetone phosphate + Hydrogen Ion => NAD + Glycerol 3-phosphate; catalyst: Glycerol-3-phosphate dehydrogenase [NAD(+)], cytoplasmic (GPD1)
2. Linoleoyl-CoA + Glycerol 3-phosphate => Coenzyme A + LPA(18:2(9Z,12Z)/0:0); catalyst: Glycerol-3-phosphate acyltransferase 1, mitochondrial (GPAM)
3. Osbondoyl-CoA + LPA(18:2(9Z,12Z)/0:0) => Coenzyme A + PA(18:2(9Z,12Z)/22:5(4Z,7Z,10Z,13Z,16Z)); catalyst: 1-acyl-sn-glycerol-3-phosphate acyltransferase epsilon (AGPAT5)
4. PA(18:2(9Z,12Z)/22:5(4Z,7Z,10Z,13Z,16Z)) + Cytidine triphosphate => CDP-DG(18:2(9Z,12Z)/22:5(4Z,7Z,10Z,13Z,16Z)) + Pyrophosphate; catalyst: Phosphatidate cytidylyltransferase 2 (CDS2); EC 2.7.7.41
5. CDP-DG(18:2(9Z,12Z)/22:5(4Z,7Z,10Z,13Z,16Z)) + Glycerol 3-phosphate => Cytidine monophosphate + PGP(18:2(9Z,12Z)/22:5(4Z,7Z,10Z,13Z,16Z)); catalyst: CDP-diacylglycerol--glycerol-3-phosphate 3-phosphatidyltransferase, mitochondrial (PGS1); EC 2.7.8.5
6. Water + PGP(18:2(9Z,12Z)/22:5(4Z,7Z,10Z,13Z,16Z)) => PG(18:2(9Z,12Z)/22:5(4Z,7Z,10Z,13Z,16Z)) + Phosphate; catalyst: Phosphatidylglycerophosphatase and protein-tyrosine phosphatase 1 (PTPMT1)
7. PG(18:2(9Z,12Z)/22:5(4Z,7Z,10Z,13Z,16Z)) + CDP-DG(22:6(4Z,7Z,10Z,13Z,16Z,19Z)/22:6(4Z,7Z,10Z,13Z,16Z,19Z)) => Cytidine monophosphate + CL(18:2(9Z,12Z)/22:5(4Z,7Z,10Z,13Z,16Z)/22:6(4Z,7Z,10Z,13Z,16Z,19Z)/22:6(4Z,7Z,10Z,13Z,16Z,19Z)); catalyst: Cardiolipin synthase (CRLS1)

Linked pathways
Glycolysis via Dihydroxyacetone phosphate

Proteins
Phosphatidate cytidylyltransferase 2 (CDS2, O95674); Cardiolipin synthase (CRLS1, Q9UJA2); CDP-diacylglycerol--glycerol-3-phosphate 3-phosphatidyltransferase, mitochondrial (PGS1, Q32NB8); Glycerol-3-phosphate acyltransferase 1, mitochondrial (GPAM, Q9HCL2); Glycerol-3-phosphate dehydrogenase [NAD(+)], cytoplasmic (GPD1, P21695); Phosphatidylglycerophosphatase and protein-tyrosine phosphatase 1 (PTPMT1, Q8WUK0); 1-acyl-sn-glycerol-3-phosphate acyltransferase epsilon (AGPAT5, Q9NUQ2)

Metabolites
CDP-DG(18:2(9Z,12Z)/22:5(4Z,7Z,10Z,13Z,16Z)); CDP-DG(22:6(4Z,7Z,10Z,13Z,16Z,19Z)/22:6(4Z,7Z,10Z,13Z,16Z,19Z)); CL(18:2(9Z,12Z)/22:5(4Z,7Z,10Z,13Z,16Z)/22:6(4Z,7Z,10Z,13Z,16Z,19Z)/22:6(4Z,7Z,10Z,13Z,16Z,19Z)); Coenzyme A; Cytidine monophosphate; Cytidine triphosphate; Dihydroxyacetone phosphate; Glycerol 3-phosphate; Hydrogen Ion; LPA(18:2(9Z,12Z)/0:0); Linoleoyl-CoA; NAD; NADH; Osbondoyl-CoA; PA(18:2(9Z,12Z)/22:5(4Z,7Z,10Z,13Z,16Z)); PG(18:2(9Z,12Z)/22:5(4Z,7Z,10Z,13Z,16Z)); PGP(18:2(9Z,12Z)/22:5(4Z,7Z,10Z,13Z,16Z)); Phosphate; Pyrophosphate; Water

References
PMID 16678169, PMID 21173190, PMID 22409430, PMID 18238778, PMID 16460752, PMID 24549054, PMID 7772607, PMID 14702039, PMID 17974005